Cardiolipin Biosynthesis CL(15:0/i-16:0/i-16:0/21:0) (SMP0205276)

Organism: Homo sapiens
Category: Metabolite Pathway / Metabolic

Description
Cardiolipin (CL) is an important component of the inner mitochondrial membrane where it constitutes about 20% of the total lipid composition. It is essential for the optimal function of numerous enzymes that are involved in mitochondrial energy metabolism (Wikipedia). Cardiolipin biosynthesis occurs mainly in the mitochondria, but there also exists an alternative synthesis route for CDP-diacylglycerol that takes place in the endoplasmic reticulum. This second route may supplement this pathway. All membrane-localized enzymes are coloured dark green in the image. First, dihydroxyacetone phosphate (or glycerone phosphate) from glycolysis is used by the cytosolic enzyme glycerol-3-phosphate dehydrogenase [NAD(+)] to synthesize sn-glycerol 3-phosphate. Second, the mitochondrial outer membrane enzyme glycerol-3-phosphate acyltransferase esterifies an acyl-group to the sn-1 position of sn-glycerol 3-phosphate to form 1-acyl-sn-glycerol 3-phosphate (lysophosphatidic acid or LPA). Third, the enzyme 1-acyl-sn-glycerol-3-phosphate acyltransferase converts LPA into phosphatidic acid (PA or 1,2-diacyl-sn-glycerol 3-phosphate) by esterifying an acyl-group to the sn-2 position of the glycerol backbone. PA is then transferred to the inner mitochondrial membrane to continue cardiolipin synthesis. Fourth, magnesium-dependent phosphatidate cytidylyltransferase catalyzes the conversion of PA into CDP-diacylglycerol. Fifth, CDP-diacylglycerol--glycerol-3-phosphate 3-phosphatidyltransferase synthesizes phosphatidylglycerophosphate (PGP). Sixth, phosphatidylglycerophosphatase and protein-tyrosine phosphatase dephosphorylates PGP to form phosphatidylglycerol (PG). Last, cardiolipin synthase catalyzes the synthesis of cardiolipin by transferring a phosphatidyl group from a second CDP-diacylglycerol to PG. It requires a divalent metal cation cofactor.

References
PMID 16678169, PMID 21173190, PMID 22409430, PMID 18238778, PMID 24549054, PMID 7772607, PMID 14702039, PMID 17974005